Path2Models BMID000000142245: Fatty acid elongation
Organism: Chlamydia trachomatis IU824
1 reaction.
The model assigns no subsystems; reactions are grouped by the KEGG pathway of their KEGG reaction, so a group may be only a fragment of its pathway. Arrows are two-way because the pipeline did not curate directions.

reaction | equation | compartment | EC | gene rule | PMID
MNXR1988_i: Palmitoyl-CoA hydrolase | H2O + palmitoyl-CoA ⇌ H(+) + palmitate + CoA | intracellular | 3.1.2.2, 3.1.2.22 | - | -